AGORA2 Bacillus cereus HuB5 5: Sulfur metabolism
Organism: Bacillus cereus HuB5 5
12 reactions and 27 genes.

reaction | equation | compartment | EC | gene rule | PMID
S-Alkyl-L-cysteine S-oxide alkyl-sulfenate-lyase | S-Alkyl-L-cysteine S-oxide <-> 2-aminoacrylic acid + Alkyl sulfenate | cytosol | - | IGO_RS23235 or IGO_RS20040 or WP_000122270.1 or WP_001201921.1 or WP_001175857.1 | -
Adenosine phosphosulfate reductase (Menaquinol) | Menaquinol 8 + Phosphoadenosine phosphosulfate -> 2 H+ + Menaquinone 8 + adenosine 3,5-bismonophosphate(4-) + Sulfite | cytosol | 1.8.4.8 | 1053212.3.1261_12.peg | -
Sulfite reductase (ferredoxin) | 3 Oxidized ferredoxin + 3 H2O + Hydrogen sulfide <-> 3 Reduced ferredoxin + 2 H+ + Sulfite | cytosol | 1.8.7.1 | IGO_RS06410 | -
sulfite reductase (NADPH2) | 5 H+ + 3 NADPH + Sulfite -> 3 H2O + Hydrogen sulfide + 3 NADP+ | cytosol | 1.8.1.2 | 1053212.3.4569_15.peg | -
Thiosulfate thiol sulfurtransferase | 2 Reduced glutathione + thiosulfate(2-) <-> Oxidized glutathione + Hydrogen sulfide + Sulfite | cytosol | - | WP_000973784.1 or IGO_RS20905 or WP_001020759.1 or WP_000439899.1 or IGO_RS20730 | -
thiol-containing-reductant:hydroperoxide oxidoreductase | 2 Aryl thiol + Hydroperoxide <-> H2O + alcohol + Oxidized thiol-containing reductant (R-S-S-R) | cytosol | - | WP_000924420.1 or WP_000633719.1 | -
2-mercaptoethanesulfonate,acetoacetate:NADP+ oxidoreductase | Acetoacetate + Coenzyme M + NADP+ <-> CO2 + NADPH + 2-(2-Oxopropylthio)ethanesulfonate | cytosol | - | WP_001288066.1 | -
S-Methyl-3-phospho-1-thio-D-glycerate phosphohydrolase | H2O + S-Methyl-3-phospho-1-thio-D-glycerate <-> H+ + S-Methyl-1-thio-D-glycerate + phosphate | cytosol | - | WP_001024225.1 or IGO_RS10125 or WP_000288768.1 | -
Sulfoacetaldehyde acetyltransferase | phosphate + Sulfoacetaldehyde -> Acetyl phosphate + H+ + Sulfite | cytosol | 2.3.3.15 | IGO_RS10670 | -
FMN-dependent monooxygenase taurine | Reduced FMN + O2 + Taurine -> Aminoacetaldehyde + FMN + H2O + H+ + Sulfite | cytosol | - | WP_000404867.1 or IGO_RS13400 | -
AMP,sulfite:thioredoxin-disulfide oxidoreductase(adenosine-5-phosphosulfate-forming) | H2O + Phosphoadenosine phosphosulfate + Reduced thioredoxin -> AMP + 2 H+ + phosphate + Sulfite + Oxidized thioredoxin | cytosol | 1.8.4.10 | IGO_RS06395 and IGO_RS06395 | -
Thioredoxin reductase (EC 1.8.1.9) | H+ + NADPH + Oxidized thioredoxin <-> NADP+ + Reduced thioredoxin | cytosol | 1.8.1.9 | IGO_RS01370 or IGO_RS23335 or IGO_RS06750 or IGO_RS24310 | -

Genes: IGO_RS23235, IGO_RS20040, WP_000122270.1, WP_001201921.1, WP_001175857.1, 1053212.3.1261_12.peg, IGO_RS06410, WP_000924420.1, WP_000633719.1, WP_001288066.1, WP_001024225.1, IGO_RS10125, WP_000288768.1, IGO_RS06395, IGO_RS10670, 1053212.3.4569_15.peg, WP_000404867.1, IGO_RS13400, IGO_RS01370, IGO_RS23335, IGO_RS06750, IGO_RS24310, WP_000973784.1, IGO_RS20905, WP_001020759.1, WP_000439899.1, IGO_RS20730